Nitrogen metabolism in an organism or community that the file does not name
Subsystem of SRR9222458.asm1 (Gibbons-Lab/2021_microbiome_course_data), a genome-scale metabolic model of an organism or community that the file does not name. It holds 10 reactions and 7 genes.
The model file names no subsystems; reactions are grouped by the subsystem or pathway that their identifiers have in BiGG, VMH, KEGG or MetaCyc, so a group may be only a fragment of its pathway.

1. Allantoinase (ALLTN), EC 3.5.2.5
   Allantoin + H2O → Allantoate + H+  (cytosol)
   Genes: k141_125_12 or k141_133_93

2. NADH:flavorubredoxin oxidoreductase (NHFRBO), EC 1.7.1.14
   H+ + Nicotinamide adenine dinucleotide - reduced + 2 Nitric oxide → H2O + Nitrous oxide + Nicotinamide adenine dinucleotide  (cytosol)
   Genes: k141_42_15 or (k141_42_15 and k141_42_20)

3. Nitrous oxide reductase (nadh) (N2OR), EC 1.7.99.6
   H+ + Nitrous oxide + Nicotinamide adenine dinucleotide - reduced → H2O + Nitrogen + Nicotinamide adenine dinucleotide  (cytosol)
   Genes: k141_65_152

4. Nitrite Reductase (NADPH) (NTRIR2y), EC 1.7.1.4
   5 H+ + 3 Nicotinamide adenine dinucleotide phosphate - reduced + Nitrite → 2 H2O + 3 Nicotinamide adenine dinucleotide phosphate + Ammonium  (cytosol)
   Genes: k141_42_20

5. Nitrite Reductase (Ubiquinole-8, periplasm) (NTRIR3pp)
   2 H+ [periplasm] + Nitrite [periplasm] + 3 Ubiquinol-8 [cytosol] → 2 H2O [periplasm] + Ammonium [periplasm] + 3 Ubiquinone-8 [cytosol]

6. Nitrite reductase (NADH) (NTRIRx)
   4 H+ + 3 Nicotinamide adenine dinucleotide - reduced + Nitrite → H2O + 3 Nicotinamide adenine dinucleotide + Ammonium hydroxide  (cytosol)
   Genes: k141_42_20

7. Nitrite reductase (NADPH) (NTRIRy), EC 1.7.1.4
   4 H+ + 3 Nicotinamide adenine dinucleotide phosphate - reduced + Nitrite → H2O + 3 Nicotinamide adenine dinucleotide phosphate + Ammonium hydroxide  (cytosol)
   Genes: k141_42_20

8. Ureidoglycolate hydrolase (UGLYCH), EC 3.5.1.116, 3.5.3.19
   H2O + 2 H+ + (-)-Ureidoglycolate → CO2 + Glyoxylate + 2 Ammonium  (cytosol)

9. Glutamate dehydrogenase (NAD) (GDH1), EC 1.4.1.2, 1.4.1.3, 1.4.1.4
   L-Glutamate + H2O + Nicotinamide adenine dinucleotide ⇌ 2-Oxoglutarate + 2 H+ + Nicotinamide adenine dinucleotide - reduced + Ammonia  (cytosol)
   Genes: k141_65_151

10. L-glutamate ferredoxin oxidoreductase (GLMS_syn), EC 1.4.7.1
   2-Oxoglutarate + 2 Reduced ferredoxin + L-Glutamine + 2 H+ → 2 Oxidized ferredoxin + 2 L-Glutamate  (cytosol)
   Genes: k141_65_153